EMBL GEMs Staphylococcus haemolyticus JCSC1435: Nitrogen metabolism
Organism: Staphylococcus haemolyticus JCSC1435
5 reactions and 4 genes.
The model file names no subsystems; reactions are grouped by the subsystem or pathway that their identifiers have in BiGG, VMH, KEGG or MetaCyc, so a group may be only a fragment of its pathway.

reaction | equation | compartment | EC | gene rule | PMID
CBMKr: Carbamate kinase | ATP + CO2 + Ammonium <=> ADP + Carbamoyl phosphate + 2 H+ | cytosol | 2.7.2.2 | WP_011274588.1 | -
NODOx: Nitric oxide dioxygenase | Nicotinamide adenine dinucleotide - reduced + 2 Nitric oxide + 2 O2 => H+ + Nicotinamide adenine dinucleotide + 2 Nitrate | cytosol | 1.14.12.17 | WP_011276171.1 | -
NODOy: Nitric oxide dioxygenase | Nicotinamide adenine dinucleotide phosphate - reduced + 2 Nitric oxide + 2 O2 => H+ + Nicotinamide adenine dinucleotide phosphate + 2 Nitrate | cytosol | 1.14.12.17 | WP_011276171.1 | -
NTRIRx: Nitrite reductase (NADH) | 4 H+ + 3 Nicotinamide adenine dinucleotide - reduced + Nitrite => H2O + 3 Nicotinamide adenine dinucleotide + Ammonium hydroxide | cytosol | - | WP_011274976.1 and nirD | -
NTRIRy: Nitrite reductase (NADPH) | 4 H+ + 3 Nicotinamide adenine dinucleotide phosphate - reduced + Nitrite => H2O + 3 Nicotinamide adenine dinucleotide phosphate + Ammonium hydroxide | cytosol | 1.7.1.4 | WP_011274976.1 and nirD | -

Genes: WP_011274588.1, WP_011276171.1, WP_011274976.1, nirD